AGORA2 Staphylococcus aureus M1520: ROS detoxification
Organism: Staphylococcus aureus M1520
3 reactions and 8 genes.

- 2 H+ + 2 superoxide → Hydrogen peroxide + O2 in the cytosol. Superoxide Dismutase (EC 1.15.1.1), encoded by (UEC_RS14000 or UEC_RS07250) or (UEC_RS14000 or UEC_RS07250).
- Hydrogen peroxide + Reduced thioredoxin → 2 H2O + Oxidized thioredoxin in the cytosol. hydrogen peroxide reductase (thioredoxin) (EC 1.11.1.7), encoded by UEC_RS10505 or UEC_RS16010 or UEC_RS11700 or UEC_RS10535 or UEC_RS05765.
- 2 Hydrogen peroxide → 2 H2O + O2 in the cytosol. Hydrogen-Peroxide:Hydrogen-Peroxide Oxidoreductase Ec:1.11.1.6, encoded by UEC_RS12640.

Genes: UEC_RS14000, UEC_RS07250, UEC_RS10505, UEC_RS16010, UEC_RS11700, UEC_RS10535, UEC_RS05765, UEC_RS12640